Cardiolipin Biosynthesis CL(18:1(11Z)/18:1(9Z)/18:2(9Z,12Z)/22:6(4Z,7Z,10Z,13Z,16Z,19Z)) (SMP0094101, PW095122)

Organism: Rattus norvegicus
Category: Metabolite Pathway / Metabolic

Summary
Cardiolipin (CL) is an important component of the inner mitochondrial membrane where it constitutes about 20% of the total lipid composition. It is essential for the optimal function of numerous enzymes that are involved in mitochondrial energy metabolism (Wikipedia). Cardiolipin biosynthesis occurs mainly in the mitochondria, but there also exists an alternative synthesis route for CDP-diacylglycerol that takes place in the endoplasmic reticulum. This second route may supplement this pathway. All membrane-localized enzymes are coloured dark green in the image. First, dihydroxyacetone phosphate (or glycerone phosphate) from glycolysis is used by the cytosolic enzyme glycerol-3-phosphate dehydrogenase [NAD(+)] to synthesize sn-glycerol 3-phosphate. Second, the mitochondrial outer membrane enzyme glycerol-3-phosphate acyltransferase esterifies an acyl-group to the sn-1 position of sn-glycerol 3-phosphate to form 1-acyl-sn-glycerol 3-phosphate (lysophosphatidic acid or LPA). Third, the enzyme 1-acyl-sn-glycerol-3-phosphate acyltransferase converts LPA into phosphatidic acid (PA or 1,2-diacyl-sn-glycerol 3-phosphate) by esterifying an acyl-group to the sn-2 position of the glycerol backbone. PA is then transferred to the inner mitochondrial membrane to continue cardiolipin synthesis. Fourth, magnesium-dependent phosphatidate cytidylyltransferase catalyzes the conversion of PA into CDP-diacylglycerol. Fifth, CDP-diacylglycerol--glycerol-3-phosphate 3-phosphatidyltransferase synthesizes phosphatidylglycerophosphate (PGP). Sixth, phosphatidylglycerophosphatase and protein-tyrosine phosphatase dephosphorylates PGP to form phosphatidylglycerol (PG). Last, cardiolipin synthase catalyzes the synthesis of cardiolipin by transferring a phosphatidyl group from a second CDP-diacylglycerol to PG. It requires a divalent metal cation cofactor.

Reactions
1. NADH + Dihydroxyacetone phosphate + Hydrogen Ion => NAD + Glycerol 3-phosphate; enzyme: Glycerol-3-phosphate dehydrogenase [NAD(+)], cytoplasmic (Gpd1l)
2. Glycerol 3-phosphate + cis-Vaccenoyl-CoA => Coenzyme A + LPA(18:1(11Z)/0:0); enzyme: Glycerol-3-phosphate acyltransferase 2, mitochondrial (Gpat2)
3. Oleoyl-CoA + LPA(18:1(11Z)/0:0) => Coenzyme A + PA(18:1(11Z)/18:1(9Z)); enzyme: 1-acylglycerol-3-phosphate O-acyltransferase 1
4. Transport: PA(18:1(11Z)/18:1(9Z)) [Mitochondrial Outer Membrane] => PA(18:1(11Z)/18:1(9Z)) [Mitochondrial Inner Membrane]
5. Cytidine triphosphate + PA(18:1(11Z)/18:1(9Z)) => CDP-DG(18:1(11Z)/18:1(9Z)) + Pyrophosphate; enzyme: Phosphatidate cytidylyltransferase (Cds2); EC 2.7.7.41
6. CDP-DG(18:1(11Z)/18:1(9Z)) + Glycerol 3-phosphate => Cytidine monophosphate + PGP(18:1(11Z)/18:1(9Z)); enzyme: CDP-diacylglycerol--glycerol-3-phosphate 3-phosphatidyltransferase (Pgs1); EC 2.7.8.5
7. PGP(18:1(11Z)/18:1(9Z)) + Water => PG(18:1(11Z)/18:1(9Z)) + Phosphate; enzyme: Phosphatidylglycerophosphatase and protein-tyrosine phosphatase 1 (Ptpmt1)
8. CDP-DG(18:2(9Z,12Z)/22:6(4Z,7Z,10Z,13Z,16Z,19Z)) + PG(18:1(11Z)/18:1(9Z)) => Cytidine monophosphate + CL(18:1(11Z)/18:1(9Z)/18:2(9Z,12Z)/22:6(4Z,7Z,10Z,13Z,16Z,19Z)); enzyme: Cardiolipin synthase (CMP-forming) (Crls1)

Linked pathways
Glycolysis via Dihydroxyacetone phosphate

Proteins
Phosphatidate cytidylyltransferase (Cds2, G3V8W2); Phosphatidylglycerophosphatase and protein-tyrosine phosphatase 1 (Ptpmt1, G3V7B6); CDP-diacylglycerol--glycerol-3-phosphate 3-phosphatidyltransferase (Pgs1, D4A5W8); Cardiolipin synthase (CMP-forming) (Crls1, Q5U2V5); Glycerol-3-phosphate dehydrogenase [NAD(+)] (Gpd1l, D3ZAP9); Glycerol-3-phosphate acyltransferase 2, mitochondrial (Gpat2, D3ZI76); 1-acylglycerol-3-phosphate O-acyltransferase 1

Metabolites
CDP-DG(18:1(11Z)/18:1(9Z)); CDP-DG(18:2(9Z,12Z)/22:6(4Z,7Z,10Z,13Z,16Z,19Z)); CL(18:1(11Z)/18:1(9Z)/18:2(9Z,12Z)/22:6(4Z,7Z,10Z,13Z,16Z,19Z)); Coenzyme A; Cytidine monophosphate; Cytidine triphosphate; Dihydroxyacetone phosphate; Glycerol 3-phosphate; Hydrogen Ion; LPA(18:1(11Z)/0:0); NAD; NADH; Oleoyl-CoA; PA(18:1(11Z)/18:1(9Z)); PG(18:1(11Z)/18:1(9Z)); PGP(18:1(11Z)/18:1(9Z)); Phosphate; Pyrophosphate; Water; cis-Vaccenoyl-CoA

References
PMID 15057822, PMID 22673903, PMID 15489334, PMID 15632090